Path2Models BMID000000140228: Streptomycin biosynthesis
Organism: Francisella tularensis subsp. holarctica (strain LVS)
5 reactions and 6 genes.
The model assigns no subsystems; reactions are grouped by the KEGG pathway of their KEGG reaction, so a group may be only a fragment of its pathway. Arrows are two-way because the pipeline did not curate directions.

- H(+) + beta-D-glucose 6-phosphate(2-) + ADP <=> ATP + D-glucopyranose in the intracellular. ATP:D-glucose 6-phosphotransferase (EC 2.7.1.1, 2.7.1.2), encoded by FTL_0404 or FTL_1277.
- H2O + 1D-myo-inositol 3-phosphate(2-) <=> myo-inositol + phosphate in the intracellular. 1D-myo-Inositol 3-phosphate phosphohydrolase (EC 3.1.3.25), encoded by FTL_1132.
- H2O + dTDP-4-dehydro-6-deoxy-alpha-D-glucose <=> dTDP-alpha-D-glucose in the intracellular. dTDPglucose 4,6-hydro-lyase (EC 4.2.1.46), encoded by FTL_0606.
- H(+) + diphosphate(3-) + dTDP-alpha-D-glucose <=> H(+) + dTTP(3-) + alpha-D-glucose 1-phosphate(2-) in the intracellular. dTTP:alpha-D-glucose-1-phosphate thymidylyltransferase (EC 2.7.7.24, 2.7.7.33), encoded by FTL_0605.
- beta-D-glucose 6-phosphate(2-) <=> alpha-D-glucose 1-phosphate(2-) in the intracellular. alpha-D-Glucose 1-phosphate 1,6-phosphomutase (EC 5.4.2.2, 5.4.2.5), encoded by FTL_0484.

Genes: FTL_0404, FTL_1277, FTL_1132, FTL_0606, FTL_0605, FTL_0484